Lactobacillus plantarum strain P76 (Tjmoutinho/Lactobacillus): Primary bile acid biosynthesis
Organism: Lactiplantibacillus plantarum
6 reactions and 6 genes.
The model file names no subsystems; reactions are grouped by the subsystem or pathway that their identifiers have in BiGG, VMH, KEGG or MetaCyc, so a group may be only a fragment of its pathway.

reaction | equation | compartment | EC | gene rule | PMID
rxn02796_c: chenodeoxycholoyltaurine amidohydrolase | H2O + Taurochenodeoxycholate ⇌ Taurine + Chenodiol | cytosol | 3.5.1.24, 3.5.1.74 | 1590_._335_._peg_._3275 or 1590_._335_._peg_._444 | -
rxn02015_c: Taurocholate amidohydrolase | H2O + Taurocholate ⇌ Taurine + Cholate | cytosol | 3.5.1.24 | 1590_._335_._peg_._3275 or 1590_._335_._peg_._444 | -
rxn04068_c: Glycocholate amidohydrolase | H2O + Glycocholate ⇌ Glycine + Cholate | cytosol | 3.5.1.24 | 1590_._335_._peg_._3275 or 1590_._335_._peg_._444 | -
rxn02795_c: Glycochenodeoxycholate amidohydrolase | H2O + Glycochenodeoxycholate ⇌ Glycine + Chenodiol | cytosol | 3.5.1.24 | 1590_._335_._peg_._3275 or 1590_._335_._peg_._444 | -
rxn02639_c: 3alpha,7alpha,12alpha-trihydroxy-5beta-cholanoyl-CoA:propanoyl-CoA C-acyltransferase | Propionyl-CoA + Choloyl-CoA ⇌ CoA + 3alpha,7alpha,12alpha-Trihydroxy-5beta-24-oxocholestanoyl-CoA | cytosol | 2.3.1.176 | 1590_._335_._peg_._1136 or 1590_._335_._peg_._1880 or 1590_._335_._peg_._2488 or 1590_._335_._peg_._401 | -
rxn14138_c: Propanoyl-CoA:acetyl-CoA C-acyltransferase | Propionyl-CoA + Chenodeoxycholoyl-CoA ⇌ CoA + 3alpha,7alpha-Dihydroxy-5beta-24-oxocholestanoyl-CoA | cytosol | 2.3.1.176 | 1590_._335_._peg_._1136 or 1590_._335_._peg_._1880 or 1590_._335_._peg_._2488 or 1590_._335_._peg_._401 | -